KBase model GCF_000493735.1: Alanine, aspartate and glutamate metabolism
Organism: Carnobacterium inhibens subsp. gilichinskyi
9 reactions and 10 genes.
The model file names no subsystems; reactions are grouped by the subsystem or pathway that their identifiers have in BiGG, VMH, KEGG or MetaCyc, so a group may be only a fragment of its pathway.

1. L-Alanine:NAD+ oxidoreductase (deaminating) (rxn00278_c0), EC 1.4.1.1
   H2O + NAD + L-Alanine <-> NADH + NH3 + Pyruvate + H+  (cytosol)
   Genes: Q783_RS10055 and Q783_RS01670
   KEGG R00396

2. L-Asparagine amidohydrolase (rxn00342_c0), EC 3.5.1.1, 3.5.1.38
   H2O + L-Asparagine <-> NH3 + L-Aspartate  (cytosol)
   Genes: Q783_RS08475
   KEGG R00485

3. L-Citrulline:L-aspartate ligase (AMP-forming) (rxn01434_c0), EC 6.3.4.5
   ATP + L-Aspartate + Citrulline <-> PPi + AMP + 2 H+ + L-Argininosuccinate  (cytosol)
   Genes: Q783_RS04910
   KEGG R01954

4. 2-(Nomega-L-arginino)succinate arginine-lyase (fumarate-forming) (rxn00802_c0), EC 4.3.2.1
   L-Argininosuccinate <-> L-Arginine + Fumarate  (cytosol)
   Genes: Q783_RS04915
   KEGG R01086

5. L-Aspartate ammonia-lyase (rxn00347_c0), EC 3.5.1.38, 4.3.1.1
   L-Aspartate <-> NH3 + Fumarate  (cytosol)
   Genes: Q783_RS00925
   KEGG R00490

6. L-aspartate 4-carboxy-lyase (L-alanine-forming) (rxn00279_c0), EC 4.1.1.12
   CO2 + L-Alanine -> L-Aspartate + H+  (cytosol)
   KEGG R00397

7. L-glutamine:D-fructose-6-phosphate isomerase (deaminating) (rxn00555_c0), EC 2.6.1.16
   L-Glutamine + D-fructose-6-phosphate <-> L-Glutamate + D-Glucosamine phosphate  (cytosol)
   Genes: Q783_RS06460
   KEGG R00768

8. L-Glutamate:ammonia ligase (ADP-forming) (rxn00187_c0), EC 6.3.1.2
   ATP + NH3 + L-Glutamate -> ADP + Phosphate + L-Glutamine + H+  (cytosol)
   Genes: Q783_RS05855 and Q783_RS05865
   KEGG R00253

9. L-Glutamate:NADP+ oxidoreductase (deaminating) (rxn00184_c0), EC 1.4.1.3, 1.4.1.4
   H2O + NADP + L-Glutamate <-> NADPH + NH3 + 2-Oxoglutarate + H+  (cytosol)
   Genes: Q783_RS04035
   KEGG R00248

Genes: Q783_RS04915, Q783_RS06460, Q783_RS05855, Q783_RS05865, Q783_RS04035, Q783_RS10055, Q783_RS01670, Q783_RS04910, Q783_RS08475, Q783_RS00925